A KEGG organism pathway
Organism: Leptolyngbya sp. 15MV (Prokaryotes > Bacteria > Cyanobacteriota > Leptolyngbya)
The steps and any description are KEGG's general ones. This genome's genes are matched to them by orthology.
Only part of this genome's gene assignments is listed here.

Interactions and regulation (reference wiring, genes placed by orthology):
Orthophosphate is linked to J4558_18635 [phoR]/J4558_27630 [phoR] (relation type not given).
J4558_18635 [phoR]/J4558_27630 [phoR] activates phoB by phosphorylation.
J4558_17030 [cheA] activates cheB by phosphorylation.

Genes:
ccoO (J4558_20605): cytochrome c oxidase cbb3-type subunit II [K00405]
petA (J4558_07230): ubiquinol-cytochrome c reductase iron-sulfur subunit [K00411; EC 7.1.1.8]
petA (J4558_14400): ubiquinol-cytochrome c reductase iron-sulfur subunit [K00411; EC 7.1.1.8]
J4558_10240: protein-glutamate O-methyltransferase CheR [K00575; EC 2.1.1.80]
J4558_02650: acetyl-CoA C-acyltransferase [K00626; EC 2.3.1.9]
J4558_07800: acetyl-CoA acetyltransferase [K00626; EC 2.3.1.9]
J4558_02145: alkaline phosphatase D family protein [K01113; EC 3.1.3.1]
J4558_02295: alkaline phosphatase D family protein [K01113; EC 3.1.3.1]
kdpB (J4558_17715): potassium-transporting ATPase ATP-binding subunit [K01547; EC 7.2.2.6]
wecB (J4558_11745): UDP-N-acetylglucosamine 2-epimerase (non-hydrolysing) [K01791; EC 5.1.3.14]
J4558_00285: polysaccharide export protein [K01991]
J4558_07335: polysaccharide biosynthesis/export family protein [K01991]
J4558_17225: polysaccharide export protein [K01991]
J4558_06225: COX15/CtaA family protein [K02259; EC 1.17.99.9]
cpaB (J4558_03330): pilus assembly protein CpaB [K02279]
dnaA (J4558_15815): chromosomal replication initiator protein [K02313]
J4558_22345: flagellin [K02406]
J4558_25595: MotA/TolQ/ExbB proton channel family protein [K02556]
rpoN (J4558_08365): RNA polymerase sigma-54 factor [K03092]
rpoN (J4558_09535): RNA polymerase sigma-54 factor [K03092]
J4558_17030: chemotaxis protein CheA [K03407; EC 2.7.13.3]
cheB (J4558_10245): two-component system, chemotaxis family, protein-glutamate methylesterase/glutaminase [K03412; EC 3.1.1.61, 3.5.1.44]
msrP (J4558_19425): methionine sulfoxide reductase catalytic subunit [K07147; EC 1.8.-.-]
J4558_18635: PAS domain-containing protein [K07636; EC 2.7.13.3]
J4558_27630: hypothetical protein [K07636; EC 2.7.13.3]
phoB (J4558_01520): two-component system, OmpR family, phosphate regulon response regulator PhoB [K07657]
J4558_24435: cytochrome c family protein [K08738]
pufL (J4558_02390): photosynthetic reaction center L subunit [K08928]
pufL (J4558_12115): photosynthetic reaction center L subunit [K08928]
pufM (J4558_02385): photosynthetic reaction center M subunit [K08929]
pufM (J4558_12110): photosynthetic reaction center M subunit [K08929]
J4558_19765: TRAP transporter substrate-binding protein [K11688]
dctP (J4558_26465): TRAP transporter substrate-binding protein DctP [K11688]
J4558_06280: TRAP transporter small permease [K11689]
J4558_22945: TRAP transporter small permease [K11689]
J4558_17575: TRAP transporter large permease subunit [K11690]
J4558_02920: response regulator [K13589]

Name of this pathway: Two-component system - Leptolyngbya sp. 15MV
KEGG pathway lepv02020
Class: Environmental Information Processing > Signal transduction
